One subsystem of 411489.0 (lanl/friendlyNets), a genome-scale metabolic model of Clostridium sp. L2-50: 4 reactions and 4 genes.
The model file names no subsystems; reactions are grouped by the subsystem or pathway that their identifiers have in BiGG, VMH, KEGG or MetaCyc, so a group may be only a fragment of its pathway.

reaction | equation | compartment | EC | gene rule | PMID
D-glycero-beta-D-manno-heptose-7-phosphate aldose-ketose-isomerase | Sedoheptulose7-phosphate <=> D-Glycero-D-manno-heptose7-phosphate | cytosol | 5.3.1.28 | EDO58648.1 | -
(R)-3-Hydroxytetradecanoly-[acyl-carrier-protein]:UDP-N-acetyl-glucosamine 3-O-(3-hydroxytetradecanoyl)transferase | UDP-N-acetylglucosamine + H+ + HMA => UDP-3-O-(beta-hydroxymyristoyl)-N-acetylglucosamine + ACP | cytosol | 2.3.1.129 | EDO56527.1 or EDO57360.1 | -
D-glycero-alpha-D-manno-heptose 7-phosphate aldose-ketose-isomerase | Sedoheptulose7-phosphate <=> (5R)-5-[(1R)-1-hydroxy-2-(phosphonatooxy)ethyl]-alpha-D-lyxopyranose | cytosol | 5.3.1.28 | EDO58648.1 | -
ATP:D-glycero-alpha-D-manno-heptose 7-phosphate 1-phosphotransferase | ATP + (5R)-5-[(1R)-1-hydroxy-2-(phosphonatooxy)ethyl]-alpha-D-lyxopyranose => (5R)-5-[(1R)-1-hydroxy-2-(phosphonatooxy)ethyl]-1-O-phosphonato-alpha-D-lyxopyranose + ADP + H+ | cytosol | 2.7.1.168 | EDO58645.1 | -

Subsystem: Lipopolysaccharide biosynthesis